Pathway: Sulfur relay system - Corynebacterium pseudotuberculosis 1/06-A
KEGG pathway cod04122
Organism: Corynebacterium pseudotuberculosis 1/06-A (Prokaryotes > Bacteria > Actinomycetota > Corynebacterium)
Projected from a reference pathway through KEGG orthologs, so not all of it need apply to this organism.
Class: Genetic Information Processing > Folding, sorting and degradation

Ubiquitin and ubiquitin-like proteins (Ubls) are signalling messengers that control many cellular functions, such as cell proliferation, apoptosis, and DNA repair. It is suggested that Ub-protein modification evolved from prokaryotic sulfurtransfer systems. Molybdenum cofactor (Moco) and thiamin are sulfur-containing cofactors whose biosynthesis includes a key sulfur transfer step that uses unique sulfur carrier proteins, MoaD and ThiS. Ubiquitin, MoaD, and ThiS are all structurally related proteins whose C-termini are activated through adenylation by homologous E1-like enzymes. s2T biosynthesis may share similar chemistry with Moco and thiamin synthesis. In Saccharomyces cerevisiae, Urm1 and Uba4 function as part of a ubl protein conjugation system, though they have sequence homology to bacterial sulfur-transfer enzymes and the ability to function in sulfur transfer.

Interactions and regulation (reference wiring, genes placed by orthology)
* Key: -> activation, -| inhibition, => induced expression, =| repressed expression, --- binding, -+- dissociation, ..> indirect effect, -/- lost interaction, ... state change.
* nifS -> cysA/sseB

Genes
* nifS (Cp106_0847): Cysteine desulfurase [K04487; EC 2.8.1.7]
* cysA (Cp106_0468): Thiosulfate sulfurtransferase [K01011; EC 2.8.1.1, 2.8.1.2]
* sseB (Cp106_1825): Thiosulfate sulfurtransferase sseB [K01011; EC 2.8.1.1, 2.8.1.2]
* mnmA (Cp106_0849): tRNA (5-methyl aminomethyl-2-thiouridylate)-methyltransferase [K00566; EC 2.8.1.13]

Compounds on the reference map, across all species
S-Adenosyl-L-methionine; L-Alanine; GTP; L-Cysteine; Thiamine; tRNA uridine; O-Acetyl-L-serine; Molybdopterin; tRNA containing 2-thiouridine; Molybdoenzyme molybdenum cofactor; Precursor Z

Related pathways
* Cysteine and methionine metabolism; Thiamine metabolism; Folate biosynthesis
